One subsystem of Shewanella_woodyi_ATCC_51908_SEED_model (yw595/SEED), a genome-scale metabolic model of Shewanella woodyi ATCC 51908: 9 reactions and 7 genes.

reaction | equation | compartment | EC | gene rule | PMID
1-Deoxy-D-xylulose-5-phosphate pyruvate-lyase (carboxylating) | Pyruvate + H+ + Glyceraldehyde3-phosphate -> CO2 + 1-deoxy-D-xylulose5-phosphate | cytosol | 2.2.1.7 | peg.3580 | -
1-Deoxy-D-xylulose-5-phosphate isomeroreductase | NADP + 2-C-methyl-D-erythritol4-phosphate <-> NADPH + H+ + 1-deoxy-D-xylulose5-phosphate | cytosol | 1.1.1.267 | peg.3363 | -
isopentenyl-diphosphate:NAD(P)+ oxidoreductase | NADPH + H+ + 1-Hydroxy-2-methyl-2-butenyl 4-diphosphate -> H2O + NADP + Isopentenyldiphosphate | cytosol | 1.17.1.2 | peg.1342 | -
di-trans,poly-cis-Decaprenyl-diphosphate:isopentenyl-diphosphate | 7 Isopentenyldiphosphate + trans,trans,cis-Geranylgeranyl diphosphate -> 7 PPi + Bactoprenyl diphosphate | cytosol | 2.5.1.31 | peg.3365 | -
Farnesyl diphosphate:Isopentenyl diphosphate farnesyl transferase | Isopentenyldiphosphate + Farnesyldiphosphate -> PPi + trans,trans,cis-Geranylgeranyl diphosphate | cytosol | 2.5.1.- | peg.3365 | -
dimethyallyl diphosphate:NADP+ oxidoreductase | NADPH + H+ + 1-Hydroxy-2-methyl-2-butenyl 4-diphosphate -> H2O + NADP + DMAPP | cytosol | 1.17.1.2 | peg.1342 | -
CTP: 2-C-Methyl-D-erythritol 4-phosphate cytidylyltransferase | CTP + 2-C-methyl-D-erythritol4-phosphate <-> PPi + 4--cytidine5-diphospho-2-C-methyl-D-erythritol | cytosol | 2.7.7.60 | peg.3440 | -
ATP: 4-(Cytidine 5'-diphospho)-2-C-methyl-D-erythritol | ATP + 4--cytidine5-diphospho-2-C-methyl-D-erythritol <-> ADP + 2-phospho-4--cytidine5-diphospho-2-C-methyl-D-erythritol | cytosol | 2.7.1.148 | peg.3790 | -
2-Phospho-4-(cytidine 5'-diphospho)-2-C-methyl-D-erythritol | 2-phospho-4--cytidine5-diphospho-2-C-methyl-D-erythritol <-> CMP + 2-C-methyl-D-erythritol2-4-cyclodiphosphate | cytosol | 4.6.1.12 | peg.3439 | -

Genes: peg.3439, peg.3580, peg.3790, peg.3365, peg.1342, peg.3363, peg.3440

Subsystem: Mevalonate Branch of Isoprenoid Biosynthesis